# Cardiolipin Biosynthesis CL(20:5(5Z,8Z,11Z,14Z,17Z)/22:6(4Z,7Z,10Z,13Z,16Z,19Z)/20:5(5Z,8Z,11Z,14Z,17Z)/18:2(9Z,12Z)) (SMP0287473)

Organism: Homo sapiens
Category: Metabolite Pathway / Metabolic

## Description
Cardiolipin (CL) is an important component of the inner mitochondrial membrane where it constitutes about 20% of the total lipid composition. It is essential for the optimal function of numerous enzymes that are involved in mitochondrial energy metabolism (Wikipedia). Cardiolipin biosynthesis occurs mainly in the mitochondria, but there also exists an alternative synthesis route for CDP-diacylglycerol that takes place in the endoplasmic reticulum. This second route may supplement this pathway. All membrane-localized enzymes are coloured dark green in the image. First, dihydroxyacetone phosphate (or glycerone phosphate) from glycolysis is used by the cytosolic enzyme glycerol-3-phosphate dehydrogenase [NAD(+)] to synthesize sn-glycerol 3-phosphate. Second, the mitochondrial outer membrane enzyme glycerol-3-phosphate acyltransferase esterifies an acyl-group to the sn-1 position of sn-glycerol 3-phosphate to form 1-acyl-sn-glycerol 3-phosphate (lysophosphatidic acid or LPA). Third, the enzyme 1-acyl-sn-glycerol-3-phosphate acyltransferase converts LPA into phosphatidic acid (PA or 1,2-diacyl-sn-glycerol 3-phosphate) by esterifying an acyl-group to the sn-2 position of the glycerol backbone. PA is then transferred to the inner mitochondrial membrane to continue cardiolipin synthesis. Fourth, magnesium-dependent phosphatidate cytidylyltransferase catalyzes the conversion of PA into CDP-diacylglycerol. Fifth, CDP-diacylglycerol--glycerol-3-phosphate 3-phosphatidyltransferase synthesizes phosphatidylglycerophosphate (PGP). Sixth, phosphatidylglycerophosphatase and protein-tyrosine phosphatase dephosphorylates PGP to form phosphatidylglycerol (PG). Last, cardiolipin synthase catalyzes the synthesis of cardiolipin by transferring a phosphatidyl group from a second CDP-diacylglycerol to PG. It requires a divalent metal cation cofactor.

## Reactions among these elements
1. Dihydroxyacetone phosphate + NADH => Glycerol 3-phosphate + NAD; catalyst: Glycerol-3-phosphate dehydrogenase [NAD(+)], cytoplasmic (GPD1)
2. Eicosapentaenoyl-CoA + Glycerol 3-phosphate => Coenzyme A + LysoPA(20:5(5Z,8Z,11Z,14Z,17Z)/0:0); catalyst: Glycerol-3-phosphate acyltransferase (GPAM)
3. LysoPA(20:5(5Z,8Z,11Z,14Z,17Z)/0:0) + Docosahexaenoyl-CoA => Coenzyme A + PA(20:5(5Z,8Z,11Z,14Z,17Z)/22:6(4Z,7Z,10Z,13Z,16Z,19Z)); catalyst: 1-Acyl-sn-glycerol-3-phosphate acyltransferase epsilon

## Proteins
Glycerol-3-phosphate dehydrogenase [NAD(+)], cytoplasmic (GPD1, P21695); 1-Acyl-sn-glycerol-3-phosphate acyltransferase epsilon (AGPAT5, Q9NUQ2); Phosphatidate cytidylyltransferase 2 (CDS2, O95674); CDP-diacylglycerol--glycerol-3-phosphate 3-phosphatidyltransferase, mitochondrial (PGS1, Q32NB8); Phosphatidylglycerophosphatase and protein-tyrosine phosphatase 1 (PTPMT1, Q8WUK0); Cardiolipin synthase (CRLS1, Q9UJA2); Glycerol-3-phosphate acyltransferase

## Genes in the diagram
GPAM

## Metabolites
Coenzyme A; Cytidine monophosphate; Cytidine triphosphate; Dihydroxyacetone phosphate; Docosahexaenoyl-CoA; Eicosapentaenoyl-CoA; Glycerol 3-phosphate; Hydrogen Ion; LysoPA(20:5(5Z,8Z,11Z,14Z,17Z)/0:0); NAD; NADH; PA(20:5(5Z,8Z,11Z,14Z,17Z)/22:6(4Z,7Z,10Z,13Z,16Z,19Z)); PG(16:0/16:0); Phosphate; Pyrophosphate; Water

## References
PMID 16678169, PMID 21173190, PMID 22409430, PMID 18238778, PMID 24549054, PMID 7772607, PMID 14702039, PMID 17974005